modelSCE_galactosidase (edkerk/pcSecYeastSpecies): Exchange and demand reactions (part 4 of 4)
Organism: Saccharomyces cerevisiae S288C
6716 reactions.

Boundary reactions, cytoplasm, closed by default: YIL109C_misfolding; YJL024C_misfolding; YJL085W_misfolding; YJR031C_misfolding; YKL210W_misfolding; YKR001C_misfolding; YLR166C_misfolding; YLR170C_misfolding; YLR208W_misfolding; YLR292C_misfolding; YML105C_misfolding; YNL064C_misfolding; YOL111C_misfolding; YOR007C_misfolding; YOR164C_misfolding; YPL096W_misfolding; YPL195W_misfolding; YPL259C_misfolding; YPR055W_misfolding; YPR088C_misfolding; YPR181C_misfolding; YBL004W_misfolding; YBL027W_misfolding; YBL041W_misfolding; YBL072C_misfolding; YBL087C_misfolding; YBL092W_misfolding; YBR031W_misfolding; YBR048W_misfolding; YBR082C_misfolding; YBR084C_A_misfolding; YBR181C_misfolding; YBR189W_misfolding; YBR191W_misfolding; YBR267W_misfolding; YCR031C_misfolding; YDL007W_misfolding; YDL061C_misfolding; YDL075W_misfolding; YDL081C_misfolding; YDL082W_misfolding; YDL083C_misfolding; YDL097C_misfolding; YDL130W_misfolding; YDL133C_A_misfolding; YDL136W_misfolding; YDL147W_misfolding; YDL184C_misfolding; YDL191W_misfolding; YDR012W_misfolding; YDR025W_misfolding; YDR064W_misfolding; YDR101C_misfolding; YDR363W_A_misfolding; YDR382W_misfolding; YDR394W_misfolding; YDR418W_misfolding; YDR427W_misfolding; YDR447C_misfolding; YDR450W_misfolding; YDR471W_misfolding; YDR500C_misfolding; YEL054C_misfolding; YER012W_misfolding; YER021W_misfolding; YER056C_A_misfolding; YER074W_misfolding; YER094C_misfolding; YER102W_misfolding; YER117W_misfolding; YER131W_misfolding; YER143W_misfolding; YFL007W_misfolding; YFL034C_A_misfolding; YFR004W_misfolding; YFR010W_misfolding; YFR031C_A_misfolding; YFR032C_A_misfolding; YFR050C_misfolding; YFR052W_misfolding; YGL011C_misfolding; YGL019W_misfolding; YGL030W_misfolding; YGL031C_misfolding; YGL048C_misfolding; YGL076C_misfolding; YGL099W_misfolding; YGL103W_misfolding; YGL123W_misfolding; YGL135W_misfolding; YGL141W_misfolding; YGL147C_misfolding; YGL173C_misfolding; YGL189C_misfolding; YGR027C_misfolding; YGR034W_misfolding; YGR085C_misfolding; YGR118W_misfolding; YGR135W_misfolding; YGR148C_misfolding; YGR214W_misfolding; YGR253C_misfolding; YHL001W_misfolding; YHL015W_misfolding; YHL030W_misfolding; YHL033C_misfolding; YHR010W_misfolding; YHR021C_misfolding; YHR027C_misfolding; YHR141C_misfolding; YHR170W_misfolding; YHR200W_misfolding; YHR203C_misfolding; YIL018W_misfolding; YIL035C_misfolding; YIL052C_misfolding; YIL069C_misfolding; YIL075C_misfolding; YIL133C_misfolding; YIR012W_misfolding; YJL001W_misfolding; YJL122W_misfolding; YJL136C_misfolding; YJL177W_misfolding; YJL189W_misfolding; YJL190C_misfolding; YJL191W_misfolding; YJR094W_A_misfolding; YJR123W_misfolding; YJR145C_misfolding; YKL006W_misfolding; YKL143W_misfolding; YKL145W_misfolding; YKL156W_misfolding; YKL180W_misfolding; YKR057W_misfolding; YLL045C_misfolding; YLR009W_misfolding; YLR022C_misfolding; YLR029C_misfolding; YLR048W_misfolding; YLR061W_misfolding; YLR074C_misfolding; YLR075W_misfolding; YLR185W_misfolding; YLR264W_misfolding; YLR287C_A_misfolding; YLR325C_misfolding; YLR333C_misfolding; YLR340W_misfolding.

Boundary reactions, cytoplasm, closed by default: YLR344W_misfolding; YLR367W_misfolding; YLR387C_misfolding; YLR388W_misfolding; YLR397C_misfolding; YLR406C_misfolding; YLR421C_misfolding; YLR441C_misfolding; YLR448W_misfolding; YML024W_misfolding; YML026C_misfolding; YML063W_misfolding; YML073C_misfolding; YML092C_misfolding; YMR116C_misfolding; YMR121C_misfolding; YMR142C_misfolding; YMR143W_misfolding; YMR194W_misfolding; YMR230W_misfolding; YMR242C_misfolding; YMR285C_misfolding; YMR314W_misfolding; YNL067W_misfolding; YNL069C_misfolding; YNL096C_misfolding; YNL110C_misfolding; YNL112W_misfolding; YNL162W_misfolding; YNL163C_misfolding; YNL178W_misfolding; YNL224C_misfolding; YNL301C_misfolding; YNL302C_misfolding; YOL038W_misfolding; YOL039W_misfolding; YOL040C_misfolding; YOL120C_misfolding; YOL121C_misfolding; YOL127W_misfolding; YOR039W_misfolding; YOR061W_misfolding; YOR063W_misfolding; YOR096W_misfolding; YOR117W_misfolding; YOR157C_misfolding; YOR182C_misfolding; YOR234C_misfolding; YOR259C_misfolding; YOR261C_misfolding; YOR267C_misfolding; YOR293W_misfolding; YOR312C_misfolding; YOR362C_misfolding; YOR369C_misfolding; YPL012W_misfolding; YPL079W_misfolding; YPL081W_misfolding; YPL090C_misfolding; YPL131W_misfolding; YPL143W_misfolding; YPL169C_misfolding; YPL198W_misfolding; YPL211W_misfolding; YPL217C_misfolding; YPL220W_misfolding; YPL249C_A_misfolding; YPR016C_misfolding; YPR043W_misfolding; YPR102C_misfolding; YPR103W_misfolding; YPR108W_misfolding; YPR132W_misfolding.

Boundary reactions, mitochondrion, closed by default: Q0045_misfolding; Q0080_misfolding; Q0085_misfolding; Q0105_misfolding; Q0130_misfolding; Q0250_misfolding; Q0275_misfolding; YAL039C_misfolding; YAL044C_misfolding; YAR035W_misfolding; YBL013W_misfolding; YBL030C_misfolding; YBL045C_misfolding; YBL064C_misfolding; YBL080C_misfolding; YBL098W_misfolding; YBL099W_misfolding; YBR003W_misfolding; YBR026C_misfolding; YBR035C_misfolding; YBR039W_misfolding; YBR084W_misfolding; YBR085W_misfolding; YBR147W_misfolding; YBR176W_misfolding; YBR192W_misfolding; YBR221C_misfolding; YBR263W_misfolding; YBR291C_misfolding; YCL004W_misfolding; YCL009C_misfolding; YCL017C_misfolding; YCL064C_misfolding; YCR024C_misfolding; YDL004W_misfolding; YDL066W_misfolding; YDL067C_misfolding; YDL085W_misfolding; YDL120W_misfolding; YDL131W_misfolding; YDL142C_misfolding; YDL171C_misfolding; YDL174C_misfolding; YDL178W_misfolding; YDL198C_misfolding; YDL215C_misfolding; YDR019C_misfolding; YDR036C_misfolding; YDR058C_misfolding; YDR148C_misfolding; YDR178W_misfolding; YDR204W_misfolding; YDR231C_misfolding; YDR232W_misfolding; YDR234W_misfolding; YDR236C_misfolding; YDR256C_misfolding; YDR268W_misfolding; YDR298C_misfolding; YDR322C_A_misfolding; YDR376W_misfolding; YDR377W_misfolding; YDR487C_misfolding; YDR508C_misfolding; YDR529C_misfolding; YDR538W_misfolding; YEL006W_misfolding; YEL039C_misfolding; YER014W_misfolding; YER053C_misfolding; YER061C_misfolding; YER069W_misfolding; YER073W_misfolding; YER086W_misfolding; YER087W_misfolding; YER141W_misfolding; YER170W_misfolding; YER178W_misfolding; YER183C_misfolding; YFL030W_misfolding; YFR033C_misfolding; YGL063W_misfolding; YGL080W_misfolding; YGL104C_misfolding; YGL119W_misfolding; YGL125W_misfolding; YGL187C_misfolding; YGL191W_misfolding; YGL256W_misfolding; YGR012W_misfolding; YGR046W_misfolding; YGR062C_misfolding; YGR096W_misfolding; YGR110W_misfolding; YGR171C_misfolding; YGR183C_misfolding; YGR193C_misfolding; YGR243W_misfolding; YGR244C_misfolding; YGR255C_misfolding; YGR286C_misfolding; YGR287C_misfolding; YHL018W_misfolding; YHR001W_A_misfolding; YHR002W_misfolding; YHR008C_misfolding; YHR011W_misfolding; YHR037W_misfolding; YHR051W_misfolding; YHR067W_misfolding; YHR091C_misfolding; YHR100C_misfolding; YHR162W_misfolding; YHR208W_misfolding; YIL006W_misfolding; YIL094C_misfolding; YIL111W_misfolding; YIL125W_misfolding; YIL134W_misfolding; YIL155C_misfolding; YIL160C_misfolding; YJL003W_misfolding; YJL045W_misfolding; YJL046W_misfolding; YJL071W_misfolding; YJL133W_misfolding; YJL166W_misfolding; YJL180C_misfolding; YJL200C_misfolding; YJR016C_misfolding; YJR019C_misfolding; YJR048W_misfolding; YJR051W_misfolding; YJR077C_misfolding; YJR095W_misfolding; YJR121W_misfolding; YKL016C_misfolding; YKL026C_misfolding; YKL029C_misfolding; YKL055C_misfolding; YKL085W_misfolding; YKL087C_misfolding; YKL106W_misfolding; YKL120W_misfolding; YKL132C_misfolding; YKL141W_misfolding; YKL148C_misfolding; YKL150W_misfolding; YKL192C_misfolding; YKL194C_misfolding.

Boundary reactions, mitochondrion, closed by default: YKR052C_misfolding; YKR066C_misfolding; YLL001W_misfolding; YLL041C_misfolding; YLL060C_misfolding; YLR089C_misfolding; YLR142W_misfolding; YLR164W_misfolding; YLR201C_misfolding; YLR239C_misfolding; YLR295C_misfolding; YLR342W_misfolding; YLR348C_misfolding; YLR355C_misfolding; YLR382C_misfolding; YLR393W_misfolding; YLR395C_misfolding; YML008C_misfolding; YML042W_misfolding; YML054C_misfolding; YML081C_A_misfolding; YML086C_misfolding; YML110C_misfolding; YML120C_misfolding; YMR056C_misfolding; YMR062C_misfolding; YMR083W_misfolding; YMR108W_misfolding; YMR110C_misfolding; YMR145C_misfolding; YMR189W_misfolding; YMR207C_misfolding; YMR241W_misfolding; YMR243C_misfolding; YMR256C_misfolding; YMR267W_misfolding; YMR293C_misfolding; YMR301C_misfolding; YNL003C_misfolding; YNL037C_misfolding; YNL052W_misfolding; YNL071W_misfolding; YNL073W_misfolding; YNL130C_misfolding; YNL169C_misfolding; YNL256W_misfolding; YNL315C_misfolding; YNR001C_misfolding; YNR041C_misfolding; YOL033W_misfolding; YOL077W_A_misfolding; YOL096C_misfolding; YOL140W_misfolding; YOR040W_misfolding; YOR065W_misfolding; YOR100C_misfolding; YOR108W_misfolding; YOR125C_misfolding; YOR130C_misfolding; YOR136W_misfolding; YOR142W_misfolding; YOR176W_misfolding; YOR196C_misfolding; YOR221C_misfolding; YOR222W_misfolding; YOR226C_misfolding; YOR241W_misfolding; YOR285W_misfolding; YOR286W_misfolding; YOR316C_misfolding; YOR334W_misfolding; YOR374W_misfolding; YPL040C_misfolding; YPL059W_misfolding; YPL078C_misfolding; YPL097W_misfolding; YPL104W_misfolding; YPL132W_misfolding; YPL134C_misfolding; YPL135W_misfolding; YPL148C_misfolding; YPL172C_misfolding; YPL188W_misfolding; YPL206C_misfolding; YPL252C_misfolding; YPL271W_misfolding; YPR001W_misfolding; YPR006C_misfolding; YPR011C_misfolding; YPR020W_misfolding; YPR021C_misfolding; YPR047W_misfolding; YPR058W_misfolding; YPR113W_misfolding; YPR140W_misfolding; YPR191W_misfolding; YLR059C_misfolding; YOR004W_misfolding.

Boundary reactions, endoplasmic reticulum, leaves the system: YAL022C_misfolding_acc; YAL023C_M9_misfolding_acc; YAL026C_misfolding_acc; YAL053W_M9_misfolding_acc; YAR071W_M9_misfolding_acc; YBL011W_misfolding_acc; YBL020W_misfolding_acc; YBL042C_misfolding_acc; YBL082C_misfolding_acc; YBL091C_misfolding_acc; YBR002C_misfolding_acc; YBR004C_GPI_G6_M9_misfolding_acc; YBR021W_misfolding_acc; YBR023C_misfolding_acc; YBR029C_misfolding_acc; YBR036C_M9_misfolding_acc; YBR038W_M9_misfolding_acc; YBR041W_M9_misfolding_acc; YBR058C_A_misfolding_acc; YBR068C_misfolding_acc; YBR069C_misfolding_acc; YBR070C_misfolding_acc; YBR092C_M9_misfolding_acc; YBR093C_M9_misfolding_acc; YBR097W_misfolding_acc; YBR110W_M9_misfolding_acc; YBR127C_misfolding_acc; YBR132C_misfolding_acc; YBR159W_misfolding_acc; YBR161W_misfolding_acc; YBR183W_misfolding_acc; YBR199W_misfolding_acc; YBR229C_M9_misfolding_acc; YBR235W_misfolding_acc; YBR241C_M9_misfolding_acc; YBR243C_misfolding_acc; YBR265W_misfolding_acc; YBR293W_M9_misfolding_acc; YBR294W_M9_misfolding_acc; YBR295W_misfolding_acc; YBR296C_misfolding_acc; YBR298C_misfolding_acc; YBR299W_misfolding_acc; YCL005W_A_misfolding_acc; YCL025C_misfolding_acc; YCL035C_DSB_misfolding_acc; YCL038C_misfolding_acc; YCL043C_DSB_M9_misfolding_acc; YCL052C_M9_misfolding_acc; YCL069W_M9_misfolding_acc; YCR010C_misfolding_acc; YCR011C_M9_misfolding_acc; YCR024C_A_misfolding_acc; YCR028C_misfolding_acc; YCR034W_misfolding_acc; YCR037C_M9_misfolding_acc; YCR048W_misfolding_acc; YCR068W_M9_misfolding_acc; YCR075C_M9_misfolding_acc; YCR083W_DSB_misfolding_acc; YCR098C_M9_misfolding_acc; YDL015C_misfolding_acc; YDL024C_M9_misfolding_acc; YDL052C_misfolding_acc; YDL093W_M9_misfolding_acc; YDL095W_M9_misfolding_acc; YDL210W_misfolding_acc; YDL245C_misfolding_acc; YDL247W_misfolding_acc; YDR038C_misfolding_acc; YDR039C_misfolding_acc; YDR040C_misfolding_acc; YDR044W_DSB_misfolding_acc; YDR046C_misfolding_acc; YDR062W_misfolding_acc; YDR093W_misfolding_acc; YDR105C_misfolding_acc; YDR135C_misfolding_acc; YDR196C_misfolding_acc; YDR261C_M9_misfolding_acc; YDR270W_misfolding_acc; YDR284C_misfolding_acc; YDR294C_misfolding_acc; YDR297W_misfolding_acc; YDR302W_misfolding_acc; YDR342C_M9_misfolding_acc; YDR343C_M9_misfolding_acc; YDR345C_M9_misfolding_acc; YDR352W_misfolding_acc; YDR353W_DSB_misfolding_acc; YDR367W_misfolding_acc; YDR371W_M9_misfolding_acc; YDR373W_misfolding_acc; YDR384C_misfolding_acc; YDR387C_misfolding_acc; YDR437W_GPI_G6_misfolding_acc; YDR452W_M9_misfolding_acc; YDR453C_DSB_misfolding_acc; YDR456W_M9_misfolding_acc; YDR481C_M9_misfolding_acc; YDR483W_M9_misfolding_acc; YDR497C_M9_misfolding_acc; YDR503C_misfolding_acc; YDR513W_DSB_misfolding_acc; YDR536W_M9_misfolding_acc; YEL004W_misfolding_acc; YEL017C_A_misfolding_acc; YEL024W_DSB_misfolding_acc; YEL027W_misfolding_acc; YEL031W_misfolding_acc; YEL042W_M9_misfolding_acc; YEL051W_misfolding_acc; YEL063C_misfolding_acc; YEL069C_misfolding_acc; YER005W_misfolding_acc; YER019W_misfolding_acc; YER026C_misfolding_acc; YER056C_misfolding_acc; YER060W_misfolding_acc; YER060W_A_misfolding_acc; YER070W_DSB_misfolding_acc; YER091C_misfolding_acc; YER119C_misfolding_acc; YFL011W_M9_misfolding_acc; YFL018C_DSB_misfolding_acc; YFL054C_misfolding_acc; YFL055W_misfolding_acc; YFR019W_misfolding_acc; YGL001C_misfolding_acc; YGL006W_misfolding_acc; YGL008C_misfolding_acc; YGL012W_misfolding_acc; YGL022W_M9_misfolding_acc; YGL027C_M9_misfolding_acc; YGL038C_M9_misfolding_acc; YGL047W_misfolding_acc; YGL055W_misfolding_acc; YGL065C_M9_misfolding_acc; YGL077C_M9_misfolding_acc; YGL084C_misfolding_acc; YGL142C_GPI_G6_misfolding_acc; YGL156W_misfolding_acc; YGL167C_misfolding_acc; YGL186C_misfolding_acc; YGL225W_M9_misfolding_acc; YGL255W_misfolding_acc; YGR020C_misfolding_acc; YGR032W_misfolding_acc; YGR036C_misfolding_acc; YGR055W_misfolding_acc.

Boundary reactions, endoplasmic reticulum, leaves the system: YGR060W_misfolding_acc; YGR065C_misfolding_acc; YGR121C_misfolding_acc; YGR138C_misfolding_acc; YGR143W_M9_misfolding_acc; YGR157W_misfolding_acc; YGR170W_misfolding_acc; YGR175C_misfolding_acc; YGR191W_misfolding_acc; YGR209C_DSB_misfolding_acc; YGR216C_GPI_G6_misfolding_acc; YGR227W_M9_misfolding_acc; YGR247W_misfolding_acc; YGR260W_misfolding_acc; YGR282C_M9_misfolding_acc; YGR289C_M9_misfolding_acc; YGR292W_misfolding_acc; YHL003C_M9_misfolding_acc; YHL016C_misfolding_acc; YHL036W_misfolding_acc; YHR007C_misfolding_acc; YHR039C_A_misfolding_acc; YHR042W_misfolding_acc; YHR072W_misfolding_acc; YHR079C_M9_misfolding_acc; YHR092C_M9_misfolding_acc; YHR094C_M9_misfolding_acc; YHR096C_M9_misfolding_acc; YHR106W_DSB_misfolding_acc; YHR123W_misfolding_acc; YHR190W_misfolding_acc; YHR215W_M9_misfolding_acc; YIL009W_misfolding_acc; YIL010W_DSB_misfolding_acc; YIL013C_M9_misfolding_acc; YIL023C_M9_misfolding_acc; YIL043C_misfolding_acc; YIL048W_misfolding_acc; YIL066C_DSB_misfolding_acc; YIL099W_misfolding_acc; YIL124W_misfolding_acc; YIL162W_M9_misfolding_acc; YIR028W_misfolding_acc; YIR037W_DSB_misfolding_acc; YIR038C_misfolding_acc; YJL062W_GPI_G6_M9_misfolding_acc; YJL091C_GPI_G6_misfolding_acc; YJL097W_misfolding_acc; YJL100W_misfolding_acc; YJL129C_M9_misfolding_acc; YJL134W_misfolding_acc; YJL137C_OG_M1_misfolding_acc; YJL139C_M9_misfolding_acc; YJL196C_misfolding_acc; YJL198W_misfolding_acc; YJL212C_M9_misfolding_acc; YJL214W_M9_misfolding_acc; YJL219W_M9_misfolding_acc; YJR001W_misfolding_acc; YJR013W_GPI_G6_misfolding_acc; YJR040W_misfolding_acc; YJR073C_misfolding_acc; YJR104C_DSB_misfolding_acc; YJR131W_DSB_M9_misfolding_acc; YJR143C_M9_misfolding_acc; YJR152W_misfolding_acc; YJR153W_M9_misfolding_acc; YJR158W_misfolding_acc; YJR160C_misfolding_acc; YKL004W_M9_misfolding_acc; YKL008C_M9_misfolding_acc; YKL080W_misfolding_acc; YKL094W_misfolding_acc; YKL103C_M9_misfolding_acc; YKL146W_misfolding_acc; YKL165C_GPI_G6_M9_misfolding_acc; YKL174C_misfolding_acc; YKL188C_M9_misfolding_acc; YKL212W_misfolding_acc; YKL217W_misfolding_acc; YKL220C_M9_misfolding_acc; YKR031C_misfolding_acc; YKR039W_misfolding_acc; YKR053C_M9_misfolding_acc; YKR058W_OG_M1_misfolding_acc; YKR061W_M9_misfolding_acc; YKR093W_misfolding_acc; YLL015W_M9_misfolding_acc; YLL028W_misfolding_acc; YLL031C_GPI_G6_M9_misfolding_acc; YLL043W_misfolding_acc; YLL048C_M9_misfolding_acc; YLL051C_M9_misfolding_acc; YLL052C_misfolding_acc; YLL053C_misfolding_acc; YLL061W_misfolding_acc; YLR020C_misfolding_acc; YLR038C_DSB_misfolding_acc; YLR043C_DSB_misfolding_acc; YLR047C_M9_misfolding_acc; YLR056W_misfolding_acc; YLR057W_DSB_M9_misfolding_acc; YLR081W_misfolding_acc; YLR092W_misfolding_acc; YLR100W_misfolding_acc; YLR109W_DSB_misfolding_acc; YLR130C_misfolding_acc; YLR138W_misfolding_acc; YLR155C_M9_misfolding_acc; YLR157C_M9_misfolding_acc; YLR158C_M9_misfolding_acc; YLR160C_M9_misfolding_acc; YLR214W_M9_misfolding_acc; YLR237W_misfolding_acc; YLR240W_misfolding_acc; YLR242C_M9_misfolding_acc; YLR244C_misfolding_acc; YLR260W_misfolding_acc; YLR286C_M9_misfolding_acc; YLR299W_M9_misfolding_acc; YLR300W_M9_misfolding_acc; YLR305C_misfolding_acc; YLR307W_M9_misfolding_acc; YLR308W_M9_misfolding_acc; YLR372W_misfolding_acc; YLR386W_misfolding_acc; YLR447C_misfolding_acc; YLR450W_M9_misfolding_acc; YML059C_misfolding_acc; YML075C_M9_misfolding_acc; YML123C_misfolding_acc; YML125C_misfolding_acc; YML130C_DSB_M9_misfolding_acc; YMR006C_GPI_G6_M9_misfolding_acc; YMR008C_GPI_G6_M9_misfolding_acc; YMR011W_M9_misfolding_acc; YMR013C_misfolding_acc; YMR015C_misfolding_acc; YMR054W_misfolding_acc; YMR058W_M9_misfolding_acc; YMR087W_DSB_misfolding_acc; YMR088C_M9_misfolding_acc; YMR162C_misfolding_acc; YMR202W_misfolding_acc; YMR272C_misfolding_acc; YMR281W_misfolding_acc; YMR296C_misfolding_acc; YMR298W_misfolding_acc; YMR306W_M9_misfolding_acc; YMR319C_misfolding_acc.

Boundary reactions, endoplasmic reticulum, leaves the system: YNL029C_M9_misfolding_acc; YNL038W_GPI_G6_misfolding_acc; YNL048W_M9_misfolding_acc; YNL065W_misfolding_acc; YNL101W_misfolding_acc; YNL142W_M9_misfolding_acc; YNL192W_misfolding_acc; YNL219C_misfolding_acc; YNL268W_misfolding_acc; YNL270C_misfolding_acc; YNL275W_misfolding_acc; YNL280C_misfolding_acc; YNL318C_misfolding_acc; YNL325C_misfolding_acc; YNR008W_misfolding_acc; YNR013C_misfolding_acc; YNR016C_misfolding_acc; YNR019W_misfolding_acc; YNR030W_misfolding_acc; YNR056C_misfolding_acc; YNR060W_M9_misfolding_acc; YNR067C_M9_misfolding_acc; YNR072W_misfolding_acc; YOL011W_GPI_G6_M9_misfolding_acc; YOL020W_misfolding_acc; YOL065C_misfolding_acc; YOL075C_M9_misfolding_acc; YOL092W_M9_misfolding_acc; YOL103W_M9_misfolding_acc; YOL122C_misfolding_acc; YOL130W_misfolding_acc; YOL152W_misfolding_acc; YOL156W_M9_misfolding_acc; YOR002W_misfolding_acc; YOR011W_misfolding_acc; YOR067C_misfolding_acc; YOR071C_misfolding_acc; YOR081C_M9_misfolding_acc; YOR099W_M9_misfolding_acc; YOR149C_GPI_G6_M9_misfolding_acc; YOR161C_M9_misfolding_acc; YOR171C_misfolding_acc; YOR175C_misfolding_acc; YOR190W_M9_misfolding_acc; YOR192C_misfolding_acc; YOR245C_misfolding_acc; YOR270C_misfolding_acc; YOR273C_misfolding_acc; YOR306C_M9_misfolding_acc; YOR311C_M9_misfolding_acc; YOR321W_M9_misfolding_acc; YOR332W_misfolding_acc; YOR348C_M9_misfolding_acc; YOR377W_misfolding_acc; YOR381W_M9_misfolding_acc; YOR384W_M9_misfolding_acc; YPL036W_misfolding_acc; YPL053C_M9_misfolding_acc; YPL057C_misfolding_acc; YPL060W_M9_misfolding_acc; YPL076W_GPI_G6_misfolding_acc; YPL087W_misfolding_acc; YPL091W_DSB_misfolding_acc; YPL092W_misfolding_acc; YPL096C_A_misfolding_acc; YPL147W_M9_misfolding_acc; YPL175W_GPI_G6_misfolding_acc; YPL189W_misfolding_acc; YPL221W_M9_misfolding_acc; YPL227C_M9_misfolding_acc; YPL234C_misfolding_acc; YPL244C_M9_misfolding_acc; YPL265W_misfolding_acc; YPL274W_M9_misfolding_acc; YPR003C_misfolding_acc; YPR026W_M9_misfolding_acc; YPR036W_misfolding_acc; YPR121W_misfolding_acc; YPR138C_misfolding_acc; YPR139C_M9_misfolding_acc; YPR156C_misfolding_acc; YPR159W_M9_misfolding_acc; YPR183W_misfolding_acc; YPR192W_misfolding_acc; sec_BIP_NEFS_complex; sec_PDI1_ERV2_Ero1p_complex; sec_Rot2p_complex; sec_Kar2p_complex; sec_Pdi1p_complex; sec_Mnl1p_Pdi1p_complex; sec_pdi1p_ero1p_complex; sec_acc_Kar2p_complex; YAL007C_misfolding_acc; YAR002C_A_misfolding_acc; YBL040C_misfolding_acc; YBL050W_misfolding_acc; YBR015C_M9_misfolding_acc; YBR170C_misfolding_acc; YBR171W_M9_misfolding_acc; YBR201W_misfolding_acc; YBR254C_misfolding_acc; YBR283C_misfolding_acc; YCL001W_misfolding_acc; YCR017C_GPI_G6_M9_misfolding_acc; YCR044C_misfolding_acc; YCR067C_M9_misfolding_acc; YDL126C_misfolding_acc; YDL145C_misfolding_acc; YDL192W_misfolding_acc; YDL232W_misfolding_acc; YDR057W_DSB_M9_misfolding_acc; YDR086C_misfolding_acc; YDR238C_misfolding_acc; YDR245W_misfolding_acc; YDR246W_misfolding_acc; YDR292C_misfolding_acc; YDR331W_DSB_GPI_G6_M9_misfolding_acc; YDR358W_misfolding_acc; YDR434W_GPI_G6_M9_misfolding_acc; YDR472W_misfolding_acc; YEL002C_M9_misfolding_acc; YEL036C_misfolding_acc; YER001W_M9_misfolding_acc; YER019C_A_misfolding_acc; YER083C_M9_misfolding_acc; YER087C_B_misfolding_acc; YER100W_misfolding_acc; YFL025C_GPI_G6_M9_misfolding_acc; YFL038C_misfolding_acc; YFR051C_misfolding_acc; YGL020C_misfolding_acc; YGL137W_misfolding_acc; YGL200C_misfolding_acc; YGL226C_A_misfolding_acc; YGR048W_misfolding_acc; YGR199W_M9_misfolding_acc; YGR284C_misfolding_acc; YHR108W_misfolding_acc; YHR188C_DSB_GPI_G6_M9_misfolding_acc; YHR204W_M9_misfolding_acc; YIL004C_misfolding_acc; YIL016W_misfolding_acc; YIL030C_misfolding_acc; YIL039W_M9_misfolding_acc; YIL076W_misfolding_acc; YIR022W_M9_misfolding_acc; YJL002C_M9_misfolding_acc; YJL034W_misfolding_acc; YJL183W_misfolding_acc; YJL186W_M9_misfolding_acc.

Boundary reactions, endoplasmic reticulum, leaves the system: YJR010C_A_misfolding_acc; YJR075W_M9_misfolding_acc; YKL073W_M9_misfolding_acc; YKL135C_misfolding_acc; YKL154W_misfolding_acc; YKR068C_misfolding_acc; YLR066W_M9_misfolding_acc; YLR078C_misfolding_acc; YLR088W_GPI_G6_M9_misfolding_acc; YLR207W_M9_misfolding_acc; YLR378C_misfolding_acc; YLR459W_GPI_G6_misfolding_acc; YML012W_misfolding_acc; YML013W_misfolding_acc; YML019W_DSB_misfolding_acc; YML029W_misfolding_acc; YML055W_misfolding_acc; YML077W_misfolding_acc; YML115C_M9_misfolding_acc; YMR022W_misfolding_acc; YMR149W_misfolding_acc; YMR264W_misfolding_acc; YNL287W_misfolding_acc; YNR006W_misfolding_acc; YNR026C_M9_misfolding_acc; YOL013C_misfolding_acc; YOL031C_M9_misfolding_acc; YOR036W_misfolding_acc; YOR069W_misfolding_acc; YOR085W_misfolding_acc; YOR103C_misfolding_acc; YOR106W_misfolding_acc; YOR115C_misfolding_acc; YOR254C_misfolding_acc; YPL010W_misfolding_acc; YPL050C_misfolding_acc; YPL085W_misfolding_acc; YPL094C_misfolding_acc; YPL210C_misfolding_acc; YPL218W_misfolding_acc; YPR029C_misfolding_acc; YPR037C_DSB_misfolding_acc; YPR173C_misfolding_acc; YLL024C_misfolding_acc; dummyER_DSB_GPI_G6_OG_M1_M9_misfolding_acc; galactosidase_M9_misfolding_acc.

Boundary reactions, nucleus, leaves the system: YAL062W_misfolding; YAR015W_misfolding; YBL033C_misfolding; YBR034C_misfolding; YBR046C_misfolding; YBR111C_misfolding; YBR117C_misfolding; YBR145W_misfolding; YBR244W_misfolding; YBR249C_misfolding; YBR252W_misfolding; YCL047C_misfolding; YCL050C_misfolding; YCR053W_misfolding; YDL042C_misfolding; YDL080C_misfolding; YDL205C_misfolding; YDL236W_misfolding; YDR009W_misfolding; YDR035W_misfolding; YDR098C_misfolding; YDR173C_misfolding; YDR191W_misfolding; YDR208W_misfolding; YDR315C_misfolding; YDR354W_misfolding; YDR408C_misfolding; YDR440W_misfolding; YDR454C_misfolding; YDR530C_misfolding; YEL058W_misfolding; YER037W_misfolding; YER042W_misfolding; YER152C_misfolding; YER163C_misfolding; YER174C_misfolding; YFL001W_misfolding; YFL017C_misfolding; YGL026C_misfolding; YGL040C_misfolding; YGL253W_misfolding; YGR010W_misfolding; YGR043C_misfolding; YGR144W_misfolding; YGR180C_misfolding; YGR208W_misfolding; YGR267C_misfolding; YHR043C_misfolding; YHR074W_misfolding; YHR119W_misfolding; YJL026W_misfolding; YJL168C_misfolding; YJR057W_misfolding; YJR105W_misfolding; YJR139C_misfolding; YKR043C_misfolding; YKR072C_misfolding; YLR245C_misfolding; YLR258W_misfolding; YLR328W_misfolding; YLR354C_misfolding; YLR420W_misfolding; YML004C_misfolding; YML082W_misfolding; YML106W_misfolding; YML126C_misfolding; YMR099C_misfolding; YMR226C_misfolding; YNL267W_misfolding; YNL292W_misfolding; YOL052C_misfolding; YOL068C_misfolding; YOL143C_misfolding; YOR074C_misfolding; YOR095C_misfolding; YOR323C_misfolding; YOR375C_misfolding; YPL015C_misfolding; YPL111W_misfolding; YPL212C_misfolding; YPL268W_misfolding; YPR060C_misfolding; YPR062W_misfolding; YPR069C_misfolding; YDL092W_misfolding; YKL122C_misfolding; YMR276W_misfolding; YPL243W_misfolding; YAL025C_misfolding; YBR142W_misfolding; YBR247C_misfolding; YCL031C_misfolding; YCL054W_misfolding; YCL059C_misfolding; YCR057C_misfolding; YCR072C_misfolding; YDL014W_misfolding; YDL031W_misfolding; YDL148C_misfolding; YDL153C_misfolding; YDL213C_misfolding; YDR021W_misfolding; YDR060W_misfolding; YDR087C_misfolding; YDR312W_misfolding; YDR324C_misfolding; YDR339C_misfolding; YDR365C_misfolding; YDR412W_misfolding; YDR449C_misfolding; YDR496C_misfolding; YEL026W_misfolding; YEL055C_misfolding; YER002W_misfolding; YER006W_misfolding; YER082C_misfolding; YER126C_misfolding; YER127W_misfolding; YFL002C_misfolding; YFR001W_misfolding; YGL029W_misfolding; YGL078C_misfolding; YGL111W_misfolding; YGL120C_misfolding; YGL171W_misfolding; YGL246C_misfolding; YGR081C_misfolding; YGR090W_misfolding; YGR103W_misfolding; YGR128C_misfolding; YGR159C_misfolding; YGR245C_misfolding; YGR251W_misfolding; YGR276C_misfolding; YGR280C_misfolding; YHR052W_misfolding; YHR065C_misfolding; YHR066W_misfolding; YHR085W_misfolding; YHR088W_misfolding; YHR148W_misfolding; YHR169W_misfolding; YHR196W_misfolding; YHR197W_misfolding; YIL091C_misfolding; YIL148W_misfolding; YIR026C_misfolding; YJL010C_misfolding; YJL033W_misfolding; YJL050W_misfolding.

Boundary reactions, nucleus, leaves the system: YJL069C_misfolding; YJL109C_misfolding; YJR002W_misfolding; YJR041C_misfolding; YKL009W_misfolding; YKL010C_misfolding; YKL014C_misfolding; YKL021C_misfolding; YKL078W_misfolding; YKL082C_misfolding; YKL099C_misfolding; YKL172W_misfolding; YKL186C_misfolding; YKR024C_misfolding; YKR060W_misfolding; YKR081C_misfolding; YKR094C_misfolding; YLL008W_misfolding; YLL011W_misfolding; YLL034C_misfolding; YLR002C_misfolding; YLR068W_misfolding; YLR106C_misfolding; YLR129W_misfolding; YLR167W_misfolding; YLR175W_misfolding; YLR186W_misfolding; YLR197W_misfolding; YLR221C_misfolding; YLR222C_misfolding; YLR276C_misfolding; YLR336C_misfolding; YLR409C_misfolding; YLR430W_misfolding; YLR449W_misfolding; YML074C_misfolding; YML093W_misfolding; YMR049C_misfolding; YMR093W_misfolding; YMR128W_misfolding; YMR229C_misfolding; YMR290C_misfolding; YNL002C_misfolding; YNL061W_misfolding; YNL075W_misfolding; YNL182C_misfolding; YNL227C_misfolding; YNR038W_misfolding; YNR053C_misfolding; YNR054C_misfolding; YOL010W_misfolding; YOL041C_misfolding; YOL077C_misfolding; YOL144W_misfolding; YOR048C_misfolding; YOR078W_misfolding; YOR206W_misfolding; YOR272W_misfolding; YOR287C_misfolding; YOR294W_misfolding; YOR310C_misfolding; YPL043W_misfolding; YPL093W_misfolding; YPL126W_misfolding; YPL146C_misfolding; YPR112C_misfolding; YPR137W_misfolding; YPR143W_misfolding; YPR144C_misfolding.

Boundary reactions, vacuole, leaves the system: YBL039C_misfolding; YNL129W_misfolding.

Boundary reactions, lipid particle, leaves the system: YBR042C_misfolding; YBR204C_misfolding; YLL012W_misfolding; YMR101C_misfolding; YMR313C_misfolding.

Boundary reactions, peroxisome, leaves the system: YBR180W_misfolding; YDL078C_misfolding; YGL205W_misfolding; YGR154C_misfolding; YKR009C_misfolding; YLR151C_misfolding; YLR284C_misfolding; YNL202W_misfolding.

Boundary reactions, endoplasmic reticulum membrane, leaves the system: sec_SRPC_complex; sec_SRC_complex; sec_SEC61C_complex; sec_SSH1C_complex; sec_SPC_complex; sec_Ssa1_Ydj1_Snl1_complex; sec_SEC61SEC63C_complex; sec_Get1_Get2_complex; sec_GPIR_complex; sec_Bst1p_complex; sec_Per1p_complex; sec_Gup1p_complex; sec_Cwh43p_Gpi7p_Mcd4p_complex; sec_Ted1p_complex; sec_Pmt2p_Pmt5p_Pmt1p_Pmt6p_Pmt4p_Pmt3p_complex; sec_OSTC_complex; sec_Cwh41p_complex; sec_Mns1p_complex; sec_Cue1p_Ubc6p_Ubc7p_Yos9p_Hrd1p_Hrd3p_Der1p_Usa1p_complex; sec_Cue1p_Ubc6p_Ubc7p_Doa10p_complex; sec_Sbh1p_Sss1p_Ssh1p_Cdc48p_Ubx2p_Ufd1p_Npl4p_complex; sec_Cue1p_Ubc6p_Ubc7p_Hrd1p_Hrd3p_Der1p_complex; sec_Sec12p_Sar1p_Sec23p_Sec24p_Emp24p_Erp1p_Erp2p_Erv25p_Bos1p_Bet1p_complex; sec_Sec13p_Sec31p_Sec16p_Sed4p_Sec5p_Sec17p_complex; sec_Sec12p_Sar1p_Sec23p_Sec24p_Bet1p_Bos1p_complex; sec_Sec12p_Sar1p_Sec23p_Sec24p_Erv29p_Bet1p_Bos1p_complex.

Boundary reactions, Golgi membrane, leaves the system: sec_Ypt1p_Uso1p_bug1p_Bet3p_Bet5p_Trs20p_Trs23p_Trs31p_Trs33p_complex; sec_MPOLI_complex; sec_MPoLII_complex; sec_Kre2p_ktr1p_ktr3p_complex; sec_Mnn1p_Mnn2p_Mnn5p_complex; sec_Mnn1p_complex; sec_Arf1p_Gea1p_Gea2p_Rer1p_Erd2p_Cop1p_Sec26p_Sec27p_Sec21p_Ret2p_Sec28p_Ret3p_complex; sec_Rer1p_Ret2p_Cop1p_Sec27p_Sec21p_Bet1p_complex.

Boundary reactions, Golgi, leaves the system: sec_Och1p_complex.